One subsystem of 1261060.4 (emmamglass/Gardnerella_Pangenome), a genome-scale metabolic model of Gardnerella vaginalis JCP7672: 13 reactions and 14 genes.
The model file names no subsystems; reactions are grouped by the subsystem or pathway that their identifiers have in BiGG, VMH, KEGG or MetaCyc, so a group may be only a fragment of its pathway.
The model names genes by KEGG entries, such as ssan:NX02_18490. These are probably homologs, not this organism's own genes.

reaction | equation | compartment | EC | gene rule | PMID
Magnesium-protoporphyrin IX chelatase | Mg + Protoporphyrin + H2O + ATP ⇌ Mg-protoporphyrin IX + ADP + Phosphate + 3 H+ | cytosol | 6.6.1.1 | ssan:NX02_18490 or mka:MK0192 | -
adenosylcobyric acid synthase (glutamine-hydrolysing) | Adenosyl cobyrinate diamide + 4 H2O + 4 ATP + 4 L-Glutamine ⇌ Adenosylcobyric acid + 4 ADP + 4 Phosphate + 4 L-Glutamate + 4 H+ | cytosol | 6.3.5.10 | fpra:CG447_11875 | -
Glutamate--Trna Ligase | tRNA-Glu + ATP + L-Glutamate ⇌ L-Glutamyl-tRNA-Glu + PPi + AMP + H+ | cytosol | 6.1.1.17, 6.1.1.24 | gvh:HMPREF9231_0209 or btp:D805_1629 or pcat:Pcatena_01010 | -
3-vinylbacteriochlorophyllide-a:ferredoxin oxidoreductase | Chlorophyllide + Reducedferredoxin + 2 H+ ⇌ 2-deacetyl-2-vinyl bacteriochlorophyllide a + Oxidizedferredoxin | cytosol | - | paa:Paes_1535 | -
3-hydroxyethylbacteriochlorophyllide-a:ferredoxin oxidoreductase | 2-devinyl-2-hydroxyethylchlorophyllide a + 2 H+ + Reducedferredoxin ⇌ 3-Hydroxyethylbacteriochlorophyllide a + Oxidizedferredoxin | cytosol | - | paa:Paes_1535 | -
S-Adenosyl-L-Methionine:Cobalt-Precorrin-5B (C1)-Methyltransferase | Cobalt-precorrin 5B + S-Adenosyl-L-methionine ⇌ Cobalt-precorrin 6 + S-Adenosyl-homocysteine + H+ | cytosol | 2.1.1.195 | pth:PTH_0951 or fpa:FPR_29210 | -
Anaerobic Cobalt Chelatase | Co2+ + Sirohydrochlorin ⇌ Cobalt-precorrin 2 + 2 H+ | cytosol | 4.99.1.3 | kal:KALB_1452 | -
rxn11665 | Mg-Protoporphyrin IX 13-monomethyl ester + H2O + A ⇌ 13(1)-Hydroxy-Mg-protoporphyrin IX 13-monomethyl ester + AH2 | cytosol | - | cyj:Cyan7822_3999 | -
rxn11666 | 13(1)-Hydroxy-Mg-protoporphyrin IX 13-monomethyl ester + A ⇌ 13(1)-Oxo-Mg-protoporphyrin IX 13-monomethyl ester + AH2 | cytosol | - | cyj:Cyan7822_3999 | -
rxn11667 | 13(1)-Oxo-Mg-protoporphyrin IX 13-monomethyl ester + A ⇌ Divinylprotochlorophyllide + AH2 | cytosol | - | cyj:Cyan7822_3999 | -
CobT | Dimethylbenzimidazole + Nicotinate ribonucleotide ⇌ alpha-Ribazole 5'-phosphate + H+ + Niacin | cytosol | 2.4.2.21 | bpsa:BBU_1201 | -
(S)-4-Amino-5-oxopentanoate 4,5-aminomutase | L-Glutamate1-semialdehyde ⇌ 5-Aminolevulinate | cytosol | 5.4.3.8 | ckp:ckrop_1905 | -
Coproporphyrinogen-Iii:S-Adenosyl-L-Methionine Oxidoreductase(Decarboxylating) | CoproporphyrinogenIII + 2 S-Adenosyl-L-methionine ⇌ ProtoporphyrinogenIX + 2 5'-Deoxyadenosine + 2 CO2 + 2 L-Methionine | cytosol | 1.3.98.3, 1.3.99.22 | dfo:Dform_00671 | -

Genes: ssan:NX02_18490, mka:MK0192, gvh:HMPREF9231_0209, btp:D805_1629, pcat:Pcatena_01010, fpra:CG447_11875, paa:Paes_1535, pth:PTH_0951, fpa:FPR_29210, kal:KALB_1452, cyj:Cyan7822_3999, bpsa:BBU_1201, ckp:ckrop_1905, dfo:Dform_00671

Subsystem: Porphyrin and chlorophyll metabolism